One subsystem of Path2Models BMID000000141054, a genome-scale metabolic model of Sulfolobus islandicus (strain M.16.27): 5 reactions and 11 genes.
The model assigns no subsystems; reactions are grouped by the KEGG pathway of their KEGG reaction, so a group may be only a fragment of its pathway. Arrows are two-way because the pipeline did not curate directions.

reaction | equation | compartment | EC | gene rule | PMID
Homogentisate:oxygen 1,2-oxidoreductase (decyclizing) | H(+) + 4-maleylacetoacetate <-> homogentisate + dioxygen | intracellular | 1.13.11.5 | M1627_RS02395 or MetaCyc_GH3D_490_MONOMER | -
2-phenylacetamide amidohydrolase | H(+) + H2O + 2-phenylacetamide <-> H(+) + NH4(+) + phenylacetate | intracellular | 3.5.1.4 | M1627_RS01760 | -
R05551 | H2O + acrylamide <-> acrylate + NH4(+) | intracellular | 3.5.1.4, 3.5.1.49 | M1627_RS01760 or MetaCyc_GH3D_359_MONOMER or MetaCyc_GH3D_1474_MONOMER or MetaCyc_GH3D_1362_MONOMER | -
R05509 | acetate + acryloyl-CoA(4-) <-> acrylate + acetyl-CoA(4-) | intracellular | 2.8.3.12 | M1627_RS06000 or M1627_RS06005 | -
4-fumarylacetoacetate fumarylhydrolase | H2O + 4-fumarylacetoacetate(2-) <-> H(+) + acetoacetate + fumarate(2-) | intracellular | 3.7.1.2 | MetaCyc_GH3D_315_MONOMER or MetaCyc_GH3D_2422_MONOMER or MetaCyc_GH3D_2586_MONOMER | -

Subsystem: Styrene degradation